One subsystem of E_coli_CFT073 (behzadk/ParaGEM), a genome-scale metabolic model of an organism or community that the file does not name: 16 reactions and 20 genes.
The model file names no subsystems; reactions are grouped by the subsystem or pathway that their identifiers have in BiGG, VMH, KEGG or MetaCyc, so a group may be only a fragment of its pathway.

1. Dihydroxy-acid dehydratase (2,3-dihydroxy-3-methylbutanoate), EC 4.2.1.9
   (R)-2,3-Dihydroxy-3-methylbutanoate => 3-Methyl-2-oxobutanoate + H2O  (cytosol)
   Genes: AAN83125_1

2. 2-isopropylmalate synthase, EC 2.3.3.13
   3-Methyl-2-oxobutanoate + Acetyl-CoA + H2O => 3-Carboxy-3-hydroxy-4-methylpentanoate + CoA + H+  (cytosol)
   Genes: AAN78587_1

3. 2-isopropylmalate hydratase, EC 4.2.1.33
   2-Isopropylmaleate + H2O <=> 3-Carboxy-3-hydroxy-4-methylpentanoate  (cytosol)
   Genes: AAN78583_1 and AAN78585_1

4. Valine transaminase, EC 2.6.1.6
   2-Oxoglutarate + L-Valine <=> 3-Methyl-2-oxobutanoate + L-Glutamate  (cytosol)
   Genes: AAN83124_1

5. Valine-pyruvate aminotransferase, EC 2.6.1.66
   3-Methyl-2-oxobutanoate + L-Alanine => Pyruvate + L-Valine  (cytosol)
   Genes: AAN79311_1 or AAN82829_1

6. 2-aceto-2-hydroxybutanoate synthase, EC 2.2.1.6
   2-Oxobutanoate + H+ + Pyruvate => (S)-2-Aceto-2-hydroxybutanoate + CO2  (cytosol)
   Genes: (AAN78592_1 and AAN78593_1) or (AAN83029_1 and AAN83030_1) or (AAN83122_1 and AAN83123_1)

7. Ketol-acid reductoisomerase (2-Acetolactate), EC 1.1.1.86
   (S)-2-Aceto-2-hydroxybutanoate + H+ + NADPH <=> (R)-2,3-Dihydroxy-3-methylpentanoate + NADP+  (cytosol)
   Genes: AAN83128_1

8. Dihydroxy-acid dehydratase (2,3-dihydroxy-3-methylpentanoate), EC 4.2.1.9
   (R)-2,3-Dihydroxy-3-methylpentanoate => (S)-3-Methyl-2-oxopentanoate + H2O  (cytosol)
   Genes: AAN83125_1

9. Isoleucine transaminase, EC 2.6.1.42
   2-Oxoglutarate + L-Isoleucine <=> (S)-3-Methyl-2-oxopentanoate + L-Glutamate  (cytosol)
   Genes: AAN83124_1

10. Leucine transaminase (irreversible), EC 2.6.1.67
   4-Methyl-2-oxopentanoate + L-Glutamate => 2-Oxoglutarate + L-Leucine  (cytosol)
   Genes: AAN83124_1 or AAN83457_1

11. Acetolactate synthase, EC 2.2.1.6
   H+ + 2 Pyruvate => (S)-2-Acetolactate + CO2  (cytosol)
   Genes: (AAN78592_1 and AAN78593_1) or (AAN83029_1 and AAN83030_1) or (AAN83122_1 and AAN83123_1)

12. Ketol-acid reductoisomerase (2,3-dihydroxy-3-methylbutanoate), EC 1.1.1.86
   (R)-2,3-Dihydroxy-3-methylbutanoate + NADP+ <=> (S)-2-Acetolactate + H+ + NADPH  (cytosol)
   Genes: AAN83128_1

13. 3-isopropylmalate dehydrogenase, EC 1.1.1.85
   3-Carboxy-2-hydroxy-4-methylpentanoate + NAD+ => 3-Carboxy-4-methyl-2-oxopentanoate + H+ + NADH  (cytosol)
   Genes: AAN78586_1

14. 2-Oxo-4-methyl-3-carboxypentanoate decarboxylation, EC 1.1.1.85
   3-Carboxy-4-methyl-2-oxopentanoate + H+ => 4-Methyl-2-oxopentanoate + CO2  (cytosol)
   Genes: AAN78586_1 (can also be spontaneous)

15. 3-isopropylmalate dehydratase, EC 4.2.1.33
   3-Carboxy-2-hydroxy-4-methylpentanoate <=> 2-Isopropylmaleate + H2O  (cytosol)
   Genes: AAN78583_1 and AAN78585_1

16. L-threonine deaminase, EC 4.3.1.19
   L-Threonine => 2-Oxobutanoate + Ammonium  (cytosol)
   Genes: AAN80678_1 or AAN81812_1 or AAN82316_1 or AAN83126_1

Subsystem: Valine, leucine, and isoleucine metabolism